L-phenylalanine degradation II (anaerobic) in an organism or community that the file does not name
Subsystem of Fischerella-sp-NIES-3754 (paromita98/RECONSTRUCTION-OF-GENOME-SCALE-METABOLIC-MODEL), a genome-scale metabolic model of an organism or community that the file does not name. It holds 6 reactions and 5 genes.

1. L-Tryptophan:2-oxoglutarate aminotransferase (rxn00483_c0), EC 2.6.1.1, 2.6.1.57, 2.6.1.27
   2-Oxoglutarate + L-Tryptophan <-> L-Glutamate + Indolepyruvate  (cytosol)
   Genes: NZ_AP017305_1_3475754_3476911

2. L-Phenylalanine:2-oxoglutarate aminotransferase (rxn00493_c0), EC 2.6.1.1, 2.6.1.57, 2.6.1.27
   2-Oxoglutarate + L-Phenylalanine <-> L-Glutamate + Phenylpyruvate  (cytosol)
   Genes: NZ_AP017305_1_1701530_1700427 or NZ_AP017305_1_3475754_3476911

3. 5-Hydroxy-L-tryptophan:2-oxoglutarate aminotransferase (rxn01947_c0), EC 2.6.1.1, 2.6.1.57, 2.6.1.27
   2-Oxoglutarate + 5-Hydroxy-L-tryptophan <-> L-Glutamate + 5-Hydroxyindolepyruvate  (cytosol)
   Genes: NZ_AP017305_1_3475754_3476911

4. phenylpyruvate carboxy-lyase (phenylacetaldehyde-forming) (rxn01003_c0), EC 4.1.1.43
   H+ + Phenylpyruvate -> CO2 + alpha-Tolualdehyde  (cytosol)

5. Phenylacetaldehyde:NAD+ oxidoreductase (rxn01840_c0), EC 1.2.1.39
   H2O + NAD + alpha-Tolualdehyde <-> H+ + NADH + PACT  (cytosol)
   Genes: NZ_AP017305_1_109127_107763 or NZ_AP017305_1_5547849_5546341 or NZ_AP017305_1_5583292_5581853

6. 3-(indol-3-yl)pyruvate carboxy-lyase [(2-indol-3-yl)acetaldehyde-forming] (rxn01450_c0), EC 4.1.1.43
   H+ + Indolepyruvate -> CO2 + Indoleacetaldehyde  (cytosol)

Genes: NZ_AP017305_1_3475754_3476911, NZ_AP017305_1_1701530_1700427, NZ_AP017305_1_109127_107763, NZ_AP017305_1_5547849_5546341, NZ_AP017305_1_5583292_5581853